1138383.25 (emmamglass/ProbioticsAndWomensHealth): Synthesis and degradation of ketone bodies
Organism: Mycobacterium paraintracellulare
4 reactions and 10 genes.
The model file names no subsystems; reactions are grouped by the subsystem or pathway that their identifiers have in BiGG, VMH, KEGG or MetaCyc, so a group may be only a fragment of its pathway.
Gene identifiers with a prefix, such as aym:YM304_12200, appear to be sequence matches in KEGG and can belong to other species.

1. Hydroxymethylglutaryl Coa Synthase, Mitochondrial, EC 2.3.3.10, 4.1.3.5
   Acetoacetyl-CoA + H2O + Acetyl-CoA => HMG-CoA + CoA + H+  (cytosol)
   Genes: aym:YM304_12200 or mid:MIP_00214 or roa:Pd630_LPD01907 or nno:NONO_c38140 or spkc:KC8_05370

2. Hydroxymethylglutaryl Coenzyme A Lyase, EC 4.1.3.4
   HMG-CoA => Acetyl-CoA + Acetoacetate  (cytosol)
   Genes: mmm:W7S_08070 or mit:OCO_38770

3. Acetoacetate Carboxy-Lyase (Acetone-Forming), EC 4.1.1.4
   Acetoacetate + H+ => Acetone + CO2  (cytosol)
   Genes: mid:MIP_05085 or acy:Anacy_5651

4. Succinyl-Coa:Acetoacetate Coa-Transferase, EC 2.8.3.5
   Acetoacetate + Succinyl-CoA <=> Succinate + Acetoacetyl-CoA  (cytosol)
   Genes: mit:OCO_46970